Organism: Homo sapiens

## Associated metabolites
PA(20:4(5Z,8Z,11Z,13E)-OH(15S)/20:2(11Z,14Z)); PA(20:4(5Z,8Z,11Z,13E)-OH(15S)/20:3(5Z,8Z,11Z)); PA(20:4(5Z,8Z,11Z,13E)-OH(15S)/20:3(8Z,11Z,14Z)); PA(20:4(5Z,8Z,11Z,13E)-OH(15S)/20:4(5Z,8Z,11Z,14Z)); PA(20:4(5Z,8Z,11Z,13E)-OH(15S)/20:4(8Z,11Z,14Z,17Z)); PA(20:4(5Z,8Z,11Z,13E)-OH(15S)/20:5(5Z,8Z,11Z,14Z,17Z)); PA(20:4(5Z,8Z,11Z,13E)-OH(15S)/21:0); PA(20:4(5Z,8Z,11Z,13E)-OH(15S)/22:0); PA(20:4(5Z,8Z,11Z,13E)-OH(15S)/22:1(13Z)); PA(20:4(5Z,8Z,11Z,13E)-OH(15S)/22:2(13Z,16Z)); PA(20:4(5Z,8Z,11Z,13E)-OH(15S)/22:4(7Z,10Z,13Z,16Z)); PA(20:4(5Z,8Z,11Z,13E)-OH(15S)/22:5(4Z,7Z,10Z,13Z,16Z)); PA(20:4(5Z,8Z,11Z,13E)-OH(15S)/22:5(7Z,10Z,13Z,16Z,19Z)); PA(20:4(5Z,8Z,11Z,13E)-OH(15S)/22:6(4Z,7Z,10Z,13Z,16Z,19Z)); PA(20:4(5Z,8Z,11Z,13E)-OH(15S)/24:0); PA(20:4(5Z,8Z,11Z,13E)-OH(15S)/24:1(15Z)); PA(20:4(5Z,8Z,11Z,13E)-OH(15S)/2:0); PA(20:4(5Z,8Z,11Z,13E)-OH(15S)/8:0); PA(20:4(5Z,8Z,11Z,13E)-OH(15S)/a-13:0); PA(20:4(5Z,8Z,11Z,13E)-OH(15S)/a-15:0); PA(20:4(5Z,8Z,11Z,13E)-OH(15S)/a-17:0); PA(20:4(5Z,8Z,11Z,13E)-OH(15S)/a-21:0); PA(20:4(5Z,8Z,11Z,13E)-OH(15S)/a-25:0); PA(20:4(5Z,8Z,11Z,13E)-OH(15S)/i-12:0); PA(20:4(5Z,8Z,11Z,13E)-OH(15S)/i-13:0); PA(20:4(5Z,8Z,11Z,13E)-OH(15S)/i-14:0); PA(20:4(5Z,8Z,11Z,13E)-OH(15S)/i-15:0); PA(20:4(5Z,8Z,11Z,13E)-OH(15S)/i-16:0); PA(20:4(5Z,8Z,11Z,13E)-OH(15S)/i-17:0); PA(20:4(5Z,8Z,11Z,13E)-OH(15S)/i-18:0); PA(20:4(5Z,8Z,11Z,13E)-OH(15S)/i-19:0); PA(20:4(5Z,8Z,11Z,13E)-OH(15S)/i-20:0); PA(20:4(5Z,8Z,11Z,13E)-OH(15S)/i-21:0); PA(20:4(5Z,8Z,11Z,13E)-OH(15S)/i-22:0); PA(20:4(5Z,8Z,11Z,13E)-OH(15S)/i-24:0); PA(20:4(5Z,8Z,11Z,13E)-OH(15S)/P-16:0); PA(20:4(5Z,8Z,11Z,14Z)-OH(16R)/10:0); PA(20:4(5Z,8Z,11Z,14Z)-OH(16R)/12:0); PA(20:4(5Z,8Z,11Z,14Z)-OH(16R)/13:0); PA(20:4(5Z,8Z,11Z,14Z)-OH(16R)/14:0); PA(20:4(5Z,8Z,11Z,14Z)-OH(16R)/14:1(9Z)); PA(20:4(5Z,8Z,11Z,14Z)-OH(16R)/15:0); PA(20:4(5Z,8Z,11Z,14Z)-OH(16R)/16:0); PA(20:4(5Z,8Z,11Z,14Z)-OH(16R)/16:1(9Z)); PA(20:4(5Z,8Z,11Z,14Z)-OH(16R)/17:0); PA(20:4(5Z,8Z,11Z,14Z)-OH(16R)/18:0); PA(20:4(5Z,8Z,11Z,14Z)-OH(16R)/18:1(11Z)); PA(20:4(5Z,8Z,11Z,14Z)-OH(16R)/18:1(9Z)); PA(20:4(5Z,8Z,11Z,14Z)-OH(16R)/18:2(9Z,11Z)); PA(20:4(5Z,8Z,11Z,14Z)-OH(16R)/18:2(9Z,12Z)); PA(20:4(5Z,8Z,11Z,14Z)-OH(16R)/18:3(6Z,9Z,12Z)); PA(20:4(5Z,8Z,11Z,14Z)-OH(16R)/18:3(9Z,12Z,15Z)); PA(20:4(5Z,8Z,11Z,14Z)-OH(16R)/18:4(6Z,9Z,12Z,15Z)); PA(20:4(5Z,8Z,11Z,14Z)-OH(16R)/19:0); PA(20:4(5Z,8Z,11Z,14Z)-OH(16R)/19:2(10Z,13Z)); PA(20:4(5Z,8Z,11Z,14Z)-OH(16R)/20:0); PA(20:4(5Z,8Z,11Z,14Z)-OH(16R)/20:1(11Z)); PA(20:4(5Z,8Z,11Z,14Z)-OH(16R)/20:2(11Z,14Z)); PA(20:4(5Z,8Z,11Z,14Z)-OH(16R)/20:3(5Z,8Z,11Z)); PA(20:4(5Z,8Z,11Z,14Z)-OH(16R)/20:3(8Z,11Z,14Z)); PA(20:4(5Z,8Z,11Z,14Z)-OH(16R)/20:4(5Z,8Z,11Z,14Z)); PA(20:4(5Z,8Z,11Z,14Z)-OH(16R)/20:4(8Z,11Z,14Z,17Z)); PA(20:4(5Z,8Z,11Z,14Z)-OH(16R)/20:5(5Z,8Z,11Z,14Z,17Z)); PA(20:4(5Z,8Z,11Z,14Z)-OH(16R)/21:0); PA(20:4(5Z,8Z,11Z,14Z)-OH(16R)/22:0); PA(20:4(5Z,8Z,11Z,14Z)-OH(16R)/22:1(13Z)); PA(20:4(5Z,8Z,11Z,14Z)-OH(16R)/22:2(13Z,16Z)); PA(20:4(5Z,8Z,11Z,14Z)-OH(16R)/22:4(7Z,10Z,13Z,16Z)); PA(20:4(5Z,8Z,11Z,14Z)-OH(16R)/22:5(4Z,7Z,10Z,13Z,16Z)); PA(20:4(5Z,8Z,11Z,14Z)-OH(16R)/22:5(7Z,10Z,13Z,16Z,19Z)); PA(20:4(5Z,8Z,11Z,14Z)-OH(16R)/22:6(4Z,7Z,10Z,13Z,16Z,19Z)); PA(20:4(5Z,8Z,11Z,14Z)-OH(16R)/24:0); PA(20:4(5Z,8Z,11Z,14Z)-OH(16R)/24:1(15Z)); PA(20:4(5Z,8Z,11Z,14Z)-OH(16R)/2:0); PA(20:4(5Z,8Z,11Z,14Z)-OH(16R)/8:0); PA(20:4(5Z,8Z,11Z,14Z)-OH(16R)/a-13:0); PA(20:4(5Z,8Z,11Z,14Z)-OH(16R)/a-15:0); PA(20:4(5Z,8Z,11Z,14Z)-OH(16R)/a-17:0); PA(20:4(5Z,8Z,11Z,14Z)-OH(16R)/a-21:0); PA(20:4(5Z,8Z,11Z,14Z)-OH(16R)/a-25:0); PA(20:4(5Z,8Z,11Z,14Z)-OH(16R)/i-12:0); PA(20:4(5Z,8Z,11Z,14Z)-OH(16R)/i-13:0); PA(20:4(5Z,8Z,11Z,14Z)-OH(16R)/i-14:0); PA(20:4(5Z,8Z,11Z,14Z)-OH(16R)/i-15:0); PA(20:4(5Z,8Z,11Z,14Z)-OH(16R)/i-16:0); PA(20:4(5Z,8Z,11Z,14Z)-OH(16R)/i-17:0); PA(20:4(5Z,8Z,11Z,14Z)-OH(16R)/i-18:0); PA(20:4(5Z,8Z,11Z,14Z)-OH(16R)/i-19:0); PA(20:4(5Z,8Z,11Z,14Z)-OH(16R)/i-20:0); PA(20:4(5Z,8Z,11Z,14Z)-OH(16R)/i-21:0); PA(20:4(5Z,8Z,11Z,14Z)-OH(16R)/i-22:0); PA(20:4(5Z,8Z,11Z,14Z)-OH(16R)/i-24:0); PA(20:4(5Z,8Z,11Z,14Z)-OH(16R)/P-16:0); PA(20:4(5Z,8Z,11Z,14Z)-OH(17)/10:0); PA(20:4(5Z,8Z,11Z,14Z)-OH(17)/12:0); PA(20:4(5Z,8Z,11Z,14Z)-OH(17)/13:0); PA(20:4(5Z,8Z,11Z,14Z)-OH(17)/14:0); PA(20:4(5Z,8Z,11Z,14Z)-OH(17)/14:1(9Z)); PA(20:4(5Z,8Z,11Z,14Z)-OH(17)/15:0); PA(20:4(5Z,8Z,11Z,14Z)-OH(17)/16:0); PA(20:4(5Z,8Z,11Z,14Z)-OH(17)/16:1(9Z)); PA(20:4(5Z,8Z,11Z,14Z)-OH(17)/17:0); PA(20:4(5Z,8Z,11Z,14Z)-OH(17)/18:0); PA(20:4(5Z,8Z,11Z,14Z)-OH(17)/18:1(11Z)); PA(20:4(5Z,8Z,11Z,14Z)-OH(17)/18:1(9Z)); PA(20:4(5Z,8Z,11Z,14Z)-OH(17)/18:2(9Z,11Z)); PA(20:4(5Z,8Z,11Z,14Z)-OH(17)/18:2(9Z,12Z)); PA(20:4(5Z,8Z,11Z,14Z)-OH(17)/18:3(6Z,9Z,12Z)); PA(20:4(5Z,8Z,11Z,14Z)-OH(17)/18:3(9Z,12Z,15Z)); PA(20:4(5Z,8Z,11Z,14Z)-OH(17)/18:4(6Z,9Z,12Z,15Z)); PA(20:4(5Z,8Z,11Z,14Z)-OH(17)/19:0); PA(20:4(5Z,8Z,11Z,14Z)-OH(17)/19:2(10Z,13Z)); PA(20:4(5Z,8Z,11Z,14Z)-OH(17)/20:0); PA(20:4(5Z,8Z,11Z,14Z)-OH(17)/20:1(11Z)); PA(20:4(5Z,8Z,11Z,14Z)-OH(17)/20:2(11Z,14Z)); PA(20:4(5Z,8Z,11Z,14Z)-OH(17)/20:3(5Z,8Z,11Z)); PA(20:4(5Z,8Z,11Z,14Z)-OH(17)/20:3(8Z,11Z,14Z)); PA(20:4(5Z,8Z,11Z,14Z)-OH(17)/20:4(5Z,8Z,11Z,14Z)); PA(20:4(5Z,8Z,11Z,14Z)-OH(17)/20:4(8Z,11Z,14Z,17Z)); PA(20:4(5Z,8Z,11Z,14Z)-OH(17)/20:5(5Z,8Z,11Z,14Z,17Z)); PA(20:4(5Z,8Z,11Z,14Z)-OH(17)/21:0); PA(20:4(5Z,8Z,11Z,14Z)-OH(17)/22:0); PA(20:4(5Z,8Z,11Z,14Z)-OH(17)/22:1(13Z)); PA(20:4(5Z,8Z,11Z,14Z)-OH(17)/22:2(13Z,16Z)); PA(20:4(5Z,8Z,11Z,14Z)-OH(17)/22:4(7Z,10Z,13Z,16Z)); PA(20:4(5Z,8Z,11Z,14Z)-OH(17)/22:5(4Z,7Z,10Z,13Z,16Z)); PA(20:4(5Z,8Z,11Z,14Z)-OH(17)/22:5(7Z,10Z,13Z,16Z,19Z)); PA(20:4(5Z,8Z,11Z,14Z)-OH(17)/22:6(4Z,7Z,10Z,13Z,16Z,19Z)); PA(20:4(5Z,8Z,11Z,14Z)-OH(17)/24:0); PA(20:4(5Z,8Z,11Z,14Z)-OH(17)/24:1(15Z)); PA(20:4(5Z,8Z,11Z,14Z)-OH(17)/2:0); PA(20:4(5Z,8Z,11Z,14Z)-OH(17)/8:0); PA(20:4(5Z,8Z,11Z,14Z)-OH(17)/a-13:0); PA(20:4(5Z,8Z,11Z,14Z)-OH(17)/a-15:0); PA(20:4(5Z,8Z,11Z,14Z)-OH(17)/a-17:0); PA(20:4(5Z,8Z,11Z,14Z)-OH(17)/a-21:0); PA(20:4(5Z,8Z,11Z,14Z)-OH(17)/a-25:0); PA(20:4(5Z,8Z,11Z,14Z)-OH(17)/i-12:0); PA(20:4(5Z,8Z,11Z,14Z)-OH(17)/i-13:0); PA(20:4(5Z,8Z,11Z,14Z)-OH(17)/i-14:0); PA(20:4(5Z,8Z,11Z,14Z)-OH(17)/i-15:0); PA(20:4(5Z,8Z,11Z,14Z)-OH(17)/i-16:0); PA(20:4(5Z,8Z,11Z,14Z)-OH(17)/i-17:0); PA(20:4(5Z,8Z,11Z,14Z)-OH(17)/i-18:0); PA(20:4(5Z,8Z,11Z,14Z)-OH(17)/i-19:0); PA(20:4(5Z,8Z,11Z,14Z)-OH(17)/i-20:0); PA(20:4(5Z,8Z,11Z,14Z)-OH(17)/i-21:0); PA(20:4(5Z,8Z,11Z,14Z)-OH(17)/i-22:0); PA(20:4(5Z,8Z,11Z,14Z)-OH(17)/i-24:0); PA(20:4(5Z,8Z,11Z,14Z)-OH(17)/P-16:0); PA(20:4(5Z,8Z,11Z,14Z)-OH(18R)/10:0); PA(20:4(5Z,8Z,11Z,14Z)-OH(18R)/12:0); PA(20:4(5Z,8Z,11Z,14Z)-OH(18R)/13:0); PA(20:4(5Z,8Z,11Z,14Z)-OH(18R)/14:0); PA(20:4(5Z,8Z,11Z,14Z)-OH(18R)/14:1(9Z)); PA(20:4(5Z,8Z,11Z,14Z)-OH(18R)/15:0); PA(20:4(5Z,8Z,11Z,14Z)-OH(18R)/16:0); PA(20:4(5Z,8Z,11Z,14Z)-OH(18R)/16:1(9Z)); PA(20:4(5Z,8Z,11Z,14Z)-OH(18R)/17:0); PA(20:4(5Z,8Z,11Z,14Z)-OH(18R)/18:0); PA(20:4(5Z,8Z,11Z,14Z)-OH(18R)/18:1(11Z)); PA(20:4(5Z,8Z,11Z,14Z)-OH(18R)/18:1(9Z)); PA(20:4(5Z,8Z,11Z,14Z)-OH(18R)/18:2(9Z,11Z)); PA(20:4(5Z,8Z,11Z,14Z)-OH(18R)/18:2(9Z,12Z)); PA(20:4(5Z,8Z,11Z,14Z)-OH(18R)/18:3(6Z,9Z,12Z)); PA(20:4(5Z,8Z,11Z,14Z)-OH(18R)/18:3(9Z,12Z,15Z)); PA(20:4(5Z,8Z,11Z,14Z)-OH(18R)/18:4(6Z,9Z,12Z,15Z)); PA(20:4(5Z,8Z,11Z,14Z)-OH(18R)/19:0); PA(20:4(5Z,8Z,11Z,14Z)-OH(18R)/19:2(10Z,13Z)); PA(20:4(5Z,8Z,11Z,14Z)-OH(18R)/20:0); PA(20:4(5Z,8Z,11Z,14Z)-OH(18R)/20:1(11Z)); PA(20:4(5Z,8Z,11Z,14Z)-OH(18R)/20:2(11Z,14Z)); PA(20:4(5Z,8Z,11Z,14Z)-OH(18R)/20:3(5Z,8Z,11Z)); PA(20:4(5Z,8Z,11Z,14Z)-OH(18R)/20:3(8Z,11Z,14Z)); PA(20:4(5Z,8Z,11Z,14Z)-OH(18R)/20:4(5Z,8Z,11Z,14Z)); PA(20:4(5Z,8Z,11Z,14Z)-OH(18R)/20:4(8Z,11Z,14Z,17Z)); PA(20:4(5Z,8Z,11Z,14Z)-OH(18R)/20:5(5Z,8Z,11Z,14Z,17Z)); PA(20:4(5Z,8Z,11Z,14Z)-OH(18R)/21:0); PA(20:4(5Z,8Z,11Z,14Z)-OH(18R)/22:0); PA(20:4(5Z,8Z,11Z,14Z)-OH(18R)/22:1(13Z)); PA(20:4(5Z,8Z,11Z,14Z)-OH(18R)/22:2(13Z,16Z)); PA(20:4(5Z,8Z,11Z,14Z)-OH(18R)/22:4(7Z,10Z,13Z,16Z)); PA(20:4(5Z,8Z,11Z,14Z)-OH(18R)/22:5(4Z,7Z,10Z,13Z,16Z)); PA(20:4(5Z,8Z,11Z,14Z)-OH(18R)/22:5(7Z,10Z,13Z,16Z,19Z)); PA(20:4(5Z,8Z,11Z,14Z)-OH(18R)/22:6(4Z,7Z,10Z,13Z,16Z,19Z)); PA(20:4(5Z,8Z,11Z,14Z)-OH(18R)/24:0); PA(20:4(5Z,8Z,11Z,14Z)-OH(18R)/24:1(15Z)); PA(20:4(5Z,8Z,11Z,14Z)-OH(18R)/2:0); PA(20:4(5Z,8Z,11Z,14Z)-OH(18R)/8:0); PA(20:4(5Z,8Z,11Z,14Z)-OH(18R)/a-13:0); PA(20:4(5Z,8Z,11Z,14Z)-OH(18R)/a-15:0); PA(20:4(5Z,8Z,11Z,14Z)-OH(18R)/a-17:0); PA(20:4(5Z,8Z,11Z,14Z)-OH(18R)/a-21:0); PA(20:4(5Z,8Z,11Z,14Z)-OH(18R)/a-25:0); PA(20:4(5Z,8Z,11Z,14Z)-OH(18R)/i-12:0); PA(20:4(5Z,8Z,11Z,14Z)-OH(18R)/i-13:0); PA(20:4(5Z,8Z,11Z,14Z)-OH(18R)/i-14:0); PA(20:4(5Z,8Z,11Z,14Z)-OH(18R)/i-15:0); PA(20:4(5Z,8Z,11Z,14Z)-OH(18R)/i-16:0); PA(20:4(5Z,8Z,11Z,14Z)-OH(18R)/i-17:0); PA(20:4(5Z,8Z,11Z,14Z)-OH(18R)/i-18:0); PA(20:4(5Z,8Z,11Z,14Z)-OH(18R)/i-19:0); PA(20:4(5Z,8Z,11Z,14Z)-OH(18R)/i-20:0); PA(20:4(5Z,8Z,11Z,14Z)-OH(18R)/i-21:0); PA(20:4(5Z,8Z,11Z,14Z)-OH(18R)/i-22:0); PA(20:4(5Z,8Z,11Z,14Z)-OH(18R)/i-24:0); PA(20:4(5Z,8Z,11Z,14Z)-OH(18R)/P-16:0); PA(20:4(5Z,8Z,11Z,14Z)-OH(19S)/10:0); PA(20:4(5Z,8Z,11Z,14Z)-OH(19S)/12:0); PA(20:4(5Z,8Z,11Z,14Z)-OH(19S)/13:0); PA(20:4(5Z,8Z,11Z,14Z)-OH(19S)/14:0); PA(20:4(5Z,8Z,11Z,14Z)-OH(19S)/14:1(9Z)); PA(20:4(5Z,8Z,11Z,14Z)-OH(19S)/15:0); PA(20:4(5Z,8Z,11Z,14Z)-OH(19S)/16:0); PA(20:4(5Z,8Z,11Z,14Z)-OH(19S)/16:1(9Z)); PA(20:4(5Z,8Z,11Z,14Z)-OH(19S)/17:0); PA(20:4(5Z,8Z,11Z,14Z)-OH(19S)/18:0); PA(20:4(5Z,8Z,11Z,14Z)-OH(19S)/18:1(11Z)); PA(20:4(5Z,8Z,11Z,14Z)-OH(19S)/18:1(9Z)); PA(20:4(5Z,8Z,11Z,14Z)-OH(19S)/18:2(9Z,11Z)); PA(20:4(5Z,8Z,11Z,14Z)-OH(19S)/18:2(9Z,12Z)); PA(20:4(5Z,8Z,11Z,14Z)-OH(19S)/18:3(6Z,9Z,12Z)); PA(20:4(5Z,8Z,11Z,14Z)-OH(19S)/18:3(9Z,12Z,15Z)); PA(20:4(5Z,8Z,11Z,14Z)-OH(19S)/18:4(6Z,9Z,12Z,15Z)); PA(20:4(5Z,8Z,11Z,14Z)-OH(19S)/19:0); PA(20:4(5Z,8Z,11Z,14Z)-OH(19S)/19:2(10Z,13Z)); PA(20:4(5Z,8Z,11Z,14Z)-OH(19S)/20:0); PA(20:4(5Z,8Z,11Z,14Z)-OH(19S)/20:1(11Z)); PA(20:4(5Z,8Z,11Z,14Z)-OH(19S)/20:2(11Z,14Z)); PA(20:4(5Z,8Z,11Z,14Z)-OH(19S)/20:3(5Z,8Z,11Z)); PA(20:4(5Z,8Z,11Z,14Z)-OH(19S)/20:3(8Z,11Z,14Z)); PA(20:4(5Z,8Z,11Z,14Z)-OH(19S)/20:4(5Z,8Z,11Z,14Z)); PA(20:4(5Z,8Z,11Z,14Z)-OH(19S)/20:4(8Z,11Z,14Z,17Z)); PA(20:4(5Z,8Z,11Z,14Z)-OH(19S)/20:5(5Z,8Z,11Z,14Z,17Z)); PA(20:4(5Z,8Z,11Z,14Z)-OH(19S)/21:0); PA(20:4(5Z,8Z,11Z,14Z)-OH(19S)/22:0); PA(20:4(5Z,8Z,11Z,14Z)-OH(19S)/22:1(13Z)); PA(20:4(5Z,8Z,11Z,14Z)-OH(19S)/22:2(13Z,16Z)); PA(20:4(5Z,8Z,11Z,14Z)-OH(19S)/22:4(7Z,10Z,13Z,16Z)); PA(20:4(5Z,8Z,11Z,14Z)-OH(19S)/22:5(4Z,7Z,10Z,13Z,16Z)); PA(20:4(5Z,8Z,11Z,14Z)-OH(19S)/22:5(7Z,10Z,13Z,16Z,19Z)); PA(20:4(5Z,8Z,11Z,14Z)-OH(19S)/22:6(4Z,7Z,10Z,13Z,16Z,19Z)); PA(20:4(5Z,8Z,11Z,14Z)-OH(19S)/24:0); PA(20:4(5Z,8Z,11Z,14Z)-OH(19S)/24:1(15Z)); PA(20:4(5Z,8Z,11Z,14Z)-OH(19S)/2:0); PA(20:4(5Z,8Z,11Z,14Z)-OH(19S)/8:0); PA(20:4(5Z,8Z,11Z,14Z)-OH(19S)/a-13:0); PA(20:4(5Z,8Z,11Z,14Z)-OH(19S)/a-15:0); PA(20:4(5Z,8Z,11Z,14Z)-OH(19S)/a-17:0); PA(20:4(5Z,8Z,11Z,14Z)-OH(19S)/a-21:0); PA(20:4(5Z,8Z,11Z,14Z)-OH(19S)/a-25:0); PA(20:4(5Z,8Z,11Z,14Z)-OH(19S)/i-12:0); PA(20:4(5Z,8Z,11Z,14Z)-OH(19S)/i-13:0); PA(20:4(5Z,8Z,11Z,14Z)-OH(19S)/i-14:0); PA(20:4(5Z,8Z,11Z,14Z)-OH(19S)/i-15:0); PA(20:4(5Z,8Z,11Z,14Z)-OH(19S)/i-16:0); PA(20:4(5Z,8Z,11Z,14Z)-OH(19S)/i-17:0); PA(20:4(5Z,8Z,11Z,14Z)-OH(19S)/i-18:0); PA(20:4(5Z,8Z,11Z,14Z)-OH(19S)/i-19:0); PA(20:4(5Z,8Z,11Z,14Z)-OH(19S)/i-20:0); PA(20:4(5Z,8Z,11Z,14Z)-OH(19S)/i-21:0); PA(20:4(5Z,8Z,11Z,14Z)-OH(19S)/i-22:0); PA(20:4(5Z,8Z,11Z,14Z)-OH(19S)/i-24:0); PA(20:4(5Z,8Z,11Z,14Z)-OH(19S)/P-16:0); PA(20:4(5Z,8Z,11Z,14Z)-OH(20)/10:0); PA(20:4(5Z,8Z,11Z,14Z)-OH(20)/12:0); PA(20:4(5Z,8Z,11Z,14Z)-OH(20)/13:0); PA(20:4(5Z,8Z,11Z,14Z)-OH(20)/14:0); PA(20:4(5Z,8Z,11Z,14Z)-OH(20)/14:1(9Z)); PA(20:4(5Z,8Z,11Z,14Z)-OH(20)/15:0); PA(20:4(5Z,8Z,11Z,14Z)-OH(20)/16:0); PA(20:4(5Z,8Z,11Z,14Z)-OH(20)/16:1(9Z)); PA(20:4(5Z,8Z,11Z,14Z)-OH(20)/17:0); PA(20:4(5Z,8Z,11Z,14Z)-OH(20)/18:0); PA(20:4(5Z,8Z,11Z,14Z)-OH(20)/18:1(11Z)); PA(20:4(5Z,8Z,11Z,14Z)-OH(20)/18:1(9Z)); PA(20:4(5Z,8Z,11Z,14Z)-OH(20)/18:2(9Z,11Z)); PA(20:4(5Z,8Z,11Z,14Z)-OH(20)/18:2(9Z,12Z)); PA(20:4(5Z,8Z,11Z,14Z)-OH(20)/18:3(6Z,9Z,12Z)); PA(20:4(5Z,8Z,11Z,14Z)-OH(20)/18:3(9Z,12Z,15Z)); PA(20:4(5Z,8Z,11Z,14Z)-OH(20)/18:4(6Z,9Z,12Z,15Z)); PA(20:4(5Z,8Z,11Z,14Z)-OH(20)/19:0); PA(20:4(5Z,8Z,11Z,14Z)-OH(20)/19:2(10Z,13Z)); PA(20:4(5Z,8Z,11Z,14Z)-OH(20)/20:0); PA(20:4(5Z,8Z,11Z,14Z)-OH(20)/20:1(11Z)); PA(20:4(5Z,8Z,11Z,14Z)-OH(20)/20:2(11Z,14Z)); PA(20:4(5Z,8Z,11Z,14Z)-OH(20)/20:3(5Z,8Z,11Z)); PA(20:4(5Z,8Z,11Z,14Z)-OH(20)/20:3(8Z,11Z,14Z)); PA(20:4(5Z,8Z,11Z,14Z)-OH(20)/20:4(5Z,8Z,11Z,14Z)); PA(20:4(5Z,8Z,11Z,14Z)-OH(20)/20:4(8Z,11Z,14Z,17Z)); PA(20:4(5Z,8Z,11Z,14Z)-OH(20)/20:5(5Z,8Z,11Z,14Z,17Z)); PA(20:4(5Z,8Z,11Z,14Z)-OH(20)/21:0); PA(20:4(5Z,8Z,11Z,14Z)-OH(20)/22:0); PA(20:4(5Z,8Z,11Z,14Z)-OH(20)/22:1(13Z)); PA(20:4(5Z,8Z,11Z,14Z)-OH(20)/22:2(13Z,16Z)); PA(20:4(5Z,8Z,11Z,14Z)-OH(20)/22:4(7Z,10Z,13Z,16Z)); PA(20:4(5Z,8Z,11Z,14Z)-OH(20)/22:5(4Z,7Z,10Z,13Z,16Z)); PA(20:4(5Z,8Z,11Z,14Z)-OH(20)/22:5(7Z,10Z,13Z,16Z,19Z)); PA(20:4(5Z,8Z,11Z,14Z)-OH(20)/22:6(4Z,7Z,10Z,13Z,16Z,19Z)); PA(20:4(5Z,8Z,11Z,14Z)-OH(20)/24:0); PA(20:4(5Z,8Z,11Z,14Z)-OH(20)/24:1(15Z)); PA(20:4(5Z,8Z,11Z,14Z)-OH(20)/2:0); PA(20:4(5Z,8Z,11Z,14Z)-OH(20)/8:0); PA(20:4(5Z,8Z,11Z,14Z)-OH(20)/a-13:0); PA(20:4(5Z,8Z,11Z,14Z)-OH(20)/a-15:0); PA(20:4(5Z,8Z,11Z,14Z)-OH(20)/a-17:0); PA(20:4(5Z,8Z,11Z,14Z)-OH(20)/a-21:0); PA(20:4(5Z,8Z,11Z,14Z)-OH(20)/a-25:0); PA(20:4(5Z,8Z,11Z,14Z)-OH(20)/i-12:0); PA(20:4(5Z,8Z,11Z,14Z)-OH(20)/i-13:0); PA(20:4(5Z,8Z,11Z,14Z)-OH(20)/i-14:0); PA(20:4(5Z,8Z,11Z,14Z)-OH(20)/i-15:0); PA(20:4(5Z,8Z,11Z,14Z)-OH(20)/i-16:0); PA(20:4(5Z,8Z,11Z,14Z)-OH(20)/i-17:0); PA(20:4(5Z,8Z,11Z,14Z)-OH(20)/i-18:0); PA(20:4(5Z,8Z,11Z,14Z)-OH(20)/i-19:0); PA(20:4(5Z,8Z,11Z,14Z)-OH(20)/i-20:0); PA(20:4(5Z,8Z,11Z,14Z)-OH(20)/i-21:0); PA(20:4(5Z,8Z,11Z,14Z)-OH(20)/i-22:0); PA(20:4(5Z,8Z,11Z,14Z)-OH(20)/i-24:0); PA(20:4(5Z,8Z,11Z,14Z)-OH(20)/P-16:0); PA(20:4(5Z,8Z,11Z,14Z)/14:0); PA(20:4(5Z,8Z,11Z,14Z)/14:1(9Z)); PA(20:4(5Z,8Z,11Z,14Z)/15:0); PA(20:4(5Z,8Z,11Z,14Z)/16:0); PA(20:4(5Z,8Z,11Z,14Z)/16:1(9Z)); PA(20:4(5Z,8Z,11Z,14Z)/18:0); PA(20:4(5Z,8Z,11Z,14Z)/18:1(11Z)); PA(20:4(5Z,8Z,11Z,14Z)/18:1(12Z)-2OH(9,10)); PA(20:4(5Z,8Z,11Z,14Z)/18:1(12Z)-O(9S,10R)); PA(20:4(5Z,8Z,11Z,14Z)/18:1(9Z)); PA(20:4(5Z,8Z,11Z,14Z)/18:1(9Z)-O(12,13)); PA(20:4(5Z,8Z,11Z,14Z)/18:2(10E,12Z)+=O(9)); PA(20:4(5Z,8Z,11Z,14Z)/18:2(9Z,11E)+=O(13)); PA(20:4(5Z,8Z,11Z,14Z)/18:2(9Z,12Z)); PA(20:4(5Z,8Z,11Z,14Z)/18:3(10,12,15)-OH(9)); PA(20:4(5Z,8Z,11Z,14Z)/18:3(6Z,9Z,12Z)); PA(20:4(5Z,8Z,11Z,14Z)/18:3(9,11,15)-OH(13)); PA(20:4(5Z,8Z,11Z,14Z)/18:3(9Z,12Z,15Z)); PA(20:4(5Z,8Z,11Z,14Z)/18:4(6Z,9Z,12Z,15Z)); PA(20:4(5Z,8Z,11Z,14Z)/20:0); PA(20:4(5Z,8Z,11Z,14Z)/20:1(11Z)); PA(20:4(5Z,8Z,11Z,14Z)/20:2(11Z,14Z)); PA(20:4(5Z,8Z,11Z,14Z)/20:3(5Z,11Z,14Z)-O(8,9)); PA(20:4(5Z,8Z,11Z,14Z)/20:3(5Z,8Z,11Z)); PA(20:4(5Z,8Z,11Z,14Z)/20:3(5Z,8Z,11Z)-O(14R,15S)); PA(20:4(5Z,8Z,11Z,14Z)/20:3(5Z,8Z,14Z)-O(11S,12R)); PA(20:4(5Z,8Z,11Z,14Z)/20:3(6,8,11)-OH(5)); PA(20:4(5Z,8Z,11Z,14Z)/20:3(8Z,11Z,14Z)); PA(20:4(5Z,8Z,11Z,14Z)/20:3(8Z,11Z,14Z)-2OH(5,6)); PA(20:4(5Z,8Z,11Z,14Z)/20:3(8Z,11Z,14Z)-O(5,6)); PA(20:4(5Z,8Z,11Z,14Z)/20:4(5E,8Z,12Z,14Z)-OH(11R)); PA(20:4(5Z,8Z,11Z,14Z)/20:4(5Z,7E,11Z,14Z)-OH(9)); PA(20:4(5Z,8Z,11Z,14Z)/20:4(5Z,8Z,10E,14Z)-OH(12S)); PA(20:4(5Z,8Z,11Z,14Z)/20:4(5Z,8Z,11Z,13E)+=O(15)); PA(20:4(5Z,8Z,11Z,14Z)/20:4(5Z,8Z,11Z,13E)-OH(15S)); PA(20:4(5Z,8Z,11Z,14Z)/20:4(5Z,8Z,11Z,14Z)); PA(20:4(5Z,8Z,11Z,14Z)/20:4(5Z,8Z,11Z,14Z)-OH(16R)); PA(20:4(5Z,8Z,11Z,14Z)/20:4(5Z,8Z,11Z,14Z)-OH(17)); PA(20:4(5Z,8Z,11Z,14Z)/20:4(5Z,8Z,11Z,14Z)-OH(18R)); PA(20:4(5Z,8Z,11Z,14Z)/20:4(5Z,8Z,11Z,14Z)-OH(19S)); PA(20:4(5Z,8Z,11Z,14Z)/20:4(5Z,8Z,11Z,14Z)-OH(20)); PA(20:4(5Z,8Z,11Z,14Z)/20:4(6E,8Z,11Z,13E)-2OH(5S,15S)); PA(20:4(5Z,8Z,11Z,14Z)/20:4(6E,8Z,11Z,14Z)+=O(5)); PA(20:4(5Z,8Z,11Z,14Z)/20:4(6E,8Z,11Z,14Z)-OH(5S)); PA(20:4(5Z,8Z,11Z,14Z)/20:4(6Z,8E,10E,14Z)-2OH(5S,12R)); PA(20:4(5Z,8Z,11Z,14Z)/20:4(7E,9E,11Z,13E)-3OH(5S,6R,15S)); PA(20:4(5Z,8Z,11Z,14Z)/20:4(8Z,11Z,14Z,17Z)); PA(20:4(5Z,8Z,11Z,14Z)/20:4(8Z,11Z,14Z,17Z)-2OH(5S,6R)); PA(20:4(5Z,8Z,11Z,14Z)/20:5(5Z,8Z,10E,14Z,17Z)-OH(12)); PA(20:4(5Z,8Z,11Z,14Z)/20:5(5Z,8Z,11Z,14Z,16E)-OH(18)); PA(20:4(5Z,8Z,11Z,14Z)/20:5(5Z,8Z,11Z,14Z,16E)-OH(18R)); PA(20:4(5Z,8Z,11Z,14Z)/20:5(5Z,8Z,11Z,14Z,17Z)); PA(20:4(5Z,8Z,11Z,14Z)/20:5(6E,8Z,11Z,14Z,17Z)-OH(5)); PA(20:4(5Z,8Z,11Z,14Z)/20:5(7Z,9Z,11E,13E,17Z)-3OH(5,6,15)); PA(20:4(5Z,8Z,11Z,14Z)/22:0); PA(20:4(5Z,8Z,11Z,14Z)/22:1(13Z)); PA(20:4(5Z,8Z,11Z,14Z)/22:2(13Z,16Z)); PA(20:4(5Z,8Z,11Z,14Z)/22:4(7Z,10Z,13Z,16Z)); PA(20:4(5Z,8Z,11Z,14Z)/22:5(4Z,7Z,10Z,13Z,16Z)); PA(20:4(5Z,8Z,11Z,14Z)/22:5(4Z,7Z,10Z,13Z,19Z)-O(16,17)); PA(20:4(5Z,8Z,11Z,14Z)/22:5(7Z,10Z,13Z,16Z,19Z)); PA(20:4(5Z,8Z,11Z,14Z)/22:6(4Z,7Z,10Z,12E,16Z,19Z)-OH(14)); PA(20:4(5Z,8Z,11Z,14Z)/22:6(4Z,7Z,10Z,13E,15E,19Z)-OH(17)); PA(20:4(5Z,8Z,11Z,14Z)/22:6(4Z,7Z,10Z,13Z,16Z,19Z)); PA(20:4(5Z,8Z,11Z,14Z)/22:6(4Z,7Z,11E,13Z,15E,19Z)-2OH(10S,17)); PA(20:4(5Z,8Z,11Z,14Z)/22:6(4Z,8Z,10Z,13Z,16Z,19Z)-OH(7)); PA(20:4(5Z,8Z,11Z,14Z)/22:6(5Z,7Z,10Z,13Z,16Z,19Z)-OH(4)); PA(20:4(5Z,8Z,11Z,14Z)/22:6(5Z,8E,10Z,13Z,15E,19Z)-2OH(7S, 17S)); PA(20:4(5Z,8Z,11Z,14Z)/24:0); PA(20:4(5Z,8Z,11Z,14Z)/24:1(15Z)); PA(20:4(5Z,8Z,11Z,14Z)/5-iso PGF2VI); PA(20:4(5Z,8Z,11Z,14Z)/6 keto-PGF1alpha); PA(20:4(5Z,8Z,11Z,14Z)/LTE4); PA(20:4(5Z,8Z,11Z,14Z)/PGD1); PA(20:4(5Z,8Z,11Z,14Z)/PGD2); PA(20:4(5Z,8Z,11Z,14Z)/PGE1); PA(20:4(5Z,8Z,11Z,14Z)/PGE2); PA(20:4(5Z,8Z,11Z,14Z)/PGF1alpha); PA(20:4(5Z,8Z,11Z,14Z)/PGF2alpha); PA(20:4(5Z,8Z,11Z,14Z)/PGJ2); PA(20:4(5Z,8Z,11Z,14Z)/TXB2); PA(20:4(6E,8Z,11Z,13E)-2OH(5S,15S)/10:0); PA(20:4(6E,8Z,11Z,13E)-2OH(5S,15S)/12:0); PA(20:4(6E,8Z,11Z,13E)-2OH(5S,15S)/13:0); PA(20:4(6E,8Z,11Z,13E)-2OH(5S,15S)/14:0); PA(20:4(6E,8Z,11Z,13E)-2OH(5S,15S)/14:1(9Z)); PA(20:4(6E,8Z,11Z,13E)-2OH(5S,15S)/15:0); PA(20:4(6E,8Z,11Z,13E)-2OH(5S,15S)/16:0); PA(20:4(6E,8Z,11Z,13E)-2OH(5S,15S)/16:1(9Z)); PA(20:4(6E,8Z,11Z,13E)-2OH(5S,15S)/17:0); PA(20:4(6E,8Z,11Z,13E)-2OH(5S,15S)/18:0); PA(20:4(6E,8Z,11Z,13E)-2OH(5S,15S)/18:1(11Z)); PA(20:4(6E,8Z,11Z,13E)-2OH(5S,15S)/18:1(9Z)); PA(20:4(6E,8Z,11Z,13E)-2OH(5S,15S)/18:2(9Z,11Z)); PA(20:4(6E,8Z,11Z,13E)-2OH(5S,15S)/18:2(9Z,12Z)); PA(20:4(6E,8Z,11Z,13E)-2OH(5S,15S)/18:3(6Z,9Z,12Z)); PA(20:4(6E,8Z,11Z,13E)-2OH(5S,15S)/18:3(9Z,12Z,15Z)); PA(20:4(6E,8Z,11Z,13E)-2OH(5S,15S)/18:4(6Z,9Z,12Z,15Z)); PA(20:4(6E,8Z,11Z,13E)-2OH(5S,15S)/19:0); PA(20:4(6E,8Z,11Z,13E)-2OH(5S,15S)/19:2(10Z,13Z)); PA(20:4(6E,8Z,11Z,13E)-2OH(5S,15S)/20:0); PA(20:4(6E,8Z,11Z,13E)-2OH(5S,15S)/20:1(11Z)); PA(20:4(6E,8Z,11Z,13E)-2OH(5S,15S)/20:2(11Z,14Z)); PA(20:4(6E,8Z,11Z,13E)-2OH(5S,15S)/20:3(5Z,8Z,11Z)); PA(20:4(6E,8Z,11Z,13E)-2OH(5S,15S)/20:3(8Z,11Z,14Z)); PA(20:4(6E,8Z,11Z,13E)-2OH(5S,15S)/20:4(5Z,8Z,11Z,14Z)); PA(20:4(6E,8Z,11Z,13E)-2OH(5S,15S)/20:4(8Z,11Z,14Z,17Z)); PA(20:4(6E,8Z,11Z,13E)-2OH(5S,15S)/20:5(5Z,8Z,11Z,14Z,17Z)); PA(20:4(6E,8Z,11Z,13E)-2OH(5S,15S)/21:0); PA(20:4(6E,8Z,11Z,13E)-2OH(5S,15S)/22:0); PA(20:4(6E,8Z,11Z,13E)-2OH(5S,15S)/22:1(13Z)); PA(20:4(6E,8Z,11Z,13E)-2OH(5S,15S)/22:2(13Z,16Z)); PA(20:4(6E,8Z,11Z,13E)-2OH(5S,15S)/22:4(7Z,10Z,13Z,16Z)); PA(20:4(6E,8Z,11Z,13E)-2OH(5S,15S)/22:5(4Z,7Z,10Z,13Z,16Z)); PA(20:4(6E,8Z,11Z,13E)-2OH(5S,15S)/22:5(7Z,10Z,13Z,16Z,19Z)); PA(20:4(6E,8Z,11Z,13E)-2OH(5S,15S)/22:6(4Z,7Z,10Z,13Z,16Z,19Z)); PA(20:4(6E,8Z,11Z,13E)-2OH(5S,15S)/24:0); PA(20:4(6E,8Z,11Z,13E)-2OH(5S,15S)/24:1(15Z)); PA(20:4(6E,8Z,11Z,13E)-2OH(5S,15S)/2:0); PA(20:4(6E,8Z,11Z,13E)-2OH(5S,15S)/8:0); PA(20:4(6E,8Z,11Z,13E)-2OH(5S,15S)/a-13:0); PA(20:4(6E,8Z,11Z,13E)-2OH(5S,15S)/a-15:0); PA(20:4(6E,8Z,11Z,13E)-2OH(5S,15S)/a-17:0); PA(20:4(6E,8Z,11Z,13E)-2OH(5S,15S)/a-21:0); PA(20:4(6E,8Z,11Z,13E)-2OH(5S,15S)/a-25:0); PA(20:4(6E,8Z,11Z,13E)-2OH(5S,15S)/i-12:0); PA(20:4(6E,8Z,11Z,13E)-2OH(5S,15S)/i-13:0); PA(20:4(6E,8Z,11Z,13E)-2OH(5S,15S)/i-14:0); PA(20:4(6E,8Z,11Z,13E)-2OH(5S,15S)/i-15:0); PA(20:4(6E,8Z,11Z,13E)-2OH(5S,15S)/i-16:0); PA(20:4(6E,8Z,11Z,13E)-2OH(5S,15S)/i-17:0); PA(20:4(6E,8Z,11Z,13E)-2OH(5S,15S)/i-18:0); PA(20:4(6E,8Z,11Z,13E)-2OH(5S,15S)/i-19:0); PA(20:4(6E,8Z,11Z,13E)-2OH(5S,15S)/i-20:0); PA(20:4(6E,8Z,11Z,13E)-2OH(5S,15S)/i-21:0); PA(20:4(6E,8Z,11Z,13E)-2OH(5S,15S)/i-22:0); PA(20:4(6E,8Z,11Z,13E)-2OH(5S,15S)/i-24:0); PA(20:4(6E,8Z,11Z,13E)-2OH(5S,15S)/P-16:0); PA(20:4(6E,8Z,11Z,14Z)+=O(5)/10:0); PA(20:4(6E,8Z,11Z,14Z)+=O(5)/12:0); PA(20:4(6E,8Z,11Z,14Z)+=O(5)/13:0); PA(20:4(6E,8Z,11Z,14Z)+=O(5)/14:0); PA(20:4(6E,8Z,11Z,14Z)+=O(5)/14:1(9Z)); PA(20:4(6E,8Z,11Z,14Z)+=O(5)/15:0); PA(20:4(6E,8Z,11Z,14Z)+=O(5)/16:0); PA(20:4(6E,8Z,11Z,14Z)+=O(5)/16:1(9Z)); PA(20:4(6E,8Z,11Z,14Z)+=O(5)/17:0); PA(20:4(6E,8Z,11Z,14Z)+=O(5)/18:0); PA(20:4(6E,8Z,11Z,14Z)+=O(5)/18:1(11Z)); PA(20:4(6E,8Z,11Z,14Z)+=O(5)/18:1(9Z)); PA(20:4(6E,8Z,11Z,14Z)+=O(5)/18:2(9Z,11Z)); PA(20:4(6E,8Z,11Z,14Z)+=O(5)/18:2(9Z,12Z)); PA(20:4(6E,8Z,11Z,14Z)+=O(5)/18:3(6Z,9Z,12Z)); PA(20:4(6E,8Z,11Z,14Z)+=O(5)/18:3(9Z,12Z,15Z)); PA(20:4(6E,8Z,11Z,14Z)+=O(5)/18:4(6Z,9Z,12Z,15Z)); PA(20:4(6E,8Z,11Z,14Z)+=O(5)/19:0); PA(20:4(6E,8Z,11Z,14Z)+=O(5)/19:2(10Z,13Z)); PA(20:4(6E,8Z,11Z,14Z)+=O(5)/20:0); PA(20:4(6E,8Z,11Z,14Z)+=O(5)/20:1(11Z)); PA(20:4(6E,8Z,11Z,14Z)+=O(5)/20:2(11Z,14Z)); PA(20:4(6E,8Z,11Z,14Z)+=O(5)/20:3(5Z,8Z,11Z)); PA(20:4(6E,8Z,11Z,14Z)+=O(5)/20:3(8Z,11Z,14Z)); PA(20:4(6E,8Z,11Z,14Z)+=O(5)/20:4(5Z,8Z,11Z,14Z)); PA(20:4(6E,8Z,11Z,14Z)+=O(5)/20:4(8Z,11Z,14Z,17Z)); PA(20:4(6E,8Z,11Z,14Z)+=O(5)/20:5(5Z,8Z,11Z,14Z,17Z)); PA(20:4(6E,8Z,11Z,14Z)+=O(5)/21:0); PA(20:4(6E,8Z,11Z,14Z)+=O(5)/22:0); PA(20:4(6E,8Z,11Z,14Z)+=O(5)/22:1(13Z)); PA(20:4(6E,8Z,11Z,14Z)+=O(5)/22:2(13Z,16Z)); PA(20:4(6E,8Z,11Z,14Z)+=O(5)/22:4(7Z,10Z,13Z,16Z)); PA(20:4(6E,8Z,11Z,14Z)+=O(5)/22:5(4Z,7Z,10Z,13Z,16Z)); PA(20:4(6E,8Z,11Z,14Z)+=O(5)/22:5(7Z,10Z,13Z,16Z,19Z)); PA(20:4(6E,8Z,11Z,14Z)+=O(5)/22:6(4Z,7Z,10Z,13Z,16Z,19Z)); PA(20:4(6E,8Z,11Z,14Z)+=O(5)/24:0); PA(20:4(6E,8Z,11Z,14Z)+=O(5)/24:1(15Z)); PA(20:4(6E,8Z,11Z,14Z)+=O(5)/2:0); PA(20:4(6E,8Z,11Z,14Z)+=O(5)/8:0); PA(20:4(6E,8Z,11Z,14Z)+=O(5)/a-13:0); PA(20:4(6E,8Z,11Z,14Z)+=O(5)/a-15:0); PA(20:4(6E,8Z,11Z,14Z)+=O(5)/a-17:0); PA(20:4(6E,8Z,11Z,14Z)+=O(5)/a-21:0); PA(20:4(6E,8Z,11Z,14Z)+=O(5)/a-25:0); PA(20:4(6E,8Z,11Z,14Z)+=O(5)/i-12:0); PA(20:4(6E,8Z,11Z,14Z)+=O(5)/i-13:0); PA(20:4(6E,8Z,11Z,14Z)+=O(5)/i-14:0); PA(20:4(6E,8Z,11Z,14Z)+=O(5)/i-15:0); PA(20:4(6E,8Z,11Z,14Z)+=O(5)/i-16:0); PA(20:4(6E,8Z,11Z,14Z)+=O(5)/i-17:0); PA(20:4(6E,8Z,11Z,14Z)+=O(5)/i-18:0); PA(20:4(6E,8Z,11Z,14Z)+=O(5)/i-19:0); PA(20:4(6E,8Z,11Z,14Z)+=O(5)/i-20:0); PA(20:4(6E,8Z,11Z,14Z)+=O(5)/i-21:0); PA(20:4(6E,8Z,11Z,14Z)+=O(5)/i-22:0); PA(20:4(6E,8Z,11Z,14Z)+=O(5)/i-24:0); PA(20:4(6E,8Z,11Z,14Z)+=O(5)/P-16:0); PA(20:4(6E,8Z,11Z,14Z)-OH(5S)/10:0); PA(20:4(6E,8Z,11Z,14Z)-OH(5S)/12:0); PA(20:4(6E,8Z,11Z,14Z)-OH(5S)/13:0); PA(20:4(6E,8Z,11Z,14Z)-OH(5S)/14:0)

Protein: Diacylglycerol kinase eta (gene DGKH, UniProt Q86XP1, HMDBP04232, locus 13q14.11); also called DAG kinase eta, DGK-eta, Diglyceride kinase eta (part 7 of 13)